Escherichia coli serotype O:85/Salmonella enterica serotype O:17 O antigen biosynthesis in an organism or community that the file does not name
Subsystem of L_lactis_310 (DriesClose/Validation-PaRMMoSaHN), a genome-scale metabolic model of an organism or community that the file does not name. It holds 4 reactions and 2 genes.

1. UDP-N-acetyl-D-glucosamine 2-epimerase (rxn00292_c0), EC 5.1.3.14
   H2O + UDP-N-acetylglucosamine => UDP + N-Acetyl-D-mannosamine  (cytosol)
   Genes: MAHDIM_07225
   KEGG R00414; MetaNetX MNXR105025

2. UDP-N-acetyl-D-glucosamine 2-epimerase (rxn00297_c0), EC 5.1.3.14
   UDP-N-acetylglucosamine <=> UDP-N-acetyl-D-mannosamine  (cytosol)
   Genes: MAHDIM_07225
   MetaNetX MNXR105024

3. N-acetyl-D-mannosamine N-acetylmannosaminohydrolase (rxn01953_c0), EC 5.1.3.14
   H2O + UDP-N-acetyl-D-mannosamine => UDP + N-Acetyl-D-mannosamine  (cytosol)
   Genes: MAHDIM_07225
   MetaNetX MNXR107680

4. UDP-N-acetyl-D-glucosamine:undecaprenyl-phosphate N-acetyl-D-glucosamine phosphotransferase (rxn08040_c0), EC 2.7.8.33
   UDP-N-acetylglucosamine + Undecaprenylphosphate <=> UMP + Undecaprenyl diphospho N-acetyl-glucosamine  (cytosol)
   Genes: MAHDIM_10180

Genes: MAHDIM_07225, MAHDIM_10180